Cysteine and methionine metabolism in Gardnerella vaginalis
Subsystem of 2702.177 (emmamglass/bacterialvaginosis_interactions), a genome-scale metabolic model of Gardnerella vaginalis. It holds 18 reactions and 17 genes.
The model file names no subsystems; reactions are grouped by the subsystem or pathway that their identifiers have in BiGG, VMH, KEGG or MetaCyc, so a group may be only a fragment of its pathway.
Gene identifiers with a prefix, such as gva:HMPREF0424_0220, appear to be sequence matches in KEGG and can belong to other species.

reaction | equation | compartment | EC | gene rule | PMID
rxn30734_c: 5'-methylthioadenosine nucleosidase | 5-Methylthioadenosine + H2O <=> 5-Methylthio-D-ribose + Adenine | cytosol | 3.2.2.16, 3.2.2.9 | gva:HMPREF0424_0220 | -
rxn00143_c: S-Adenosyl-L-homocysteine homocysteinylribohydrolase | S-Adenosyl-homocysteine + H2O <=> S-Ribosylhomocysteine + Adenine | cytosol | 3.2.2.9 | gva:HMPREF0424_0220 | -
rxn14169_c: S-(5-deoxy-D-ribos-5-yl)-L-homocysteine homocysteine-lyase[(4S)-4,5-dihydroxypentan-2,3-dione-forming] | S-Ribosylhomocysteine => N-(3-Oxododecanoyl)homoserine lactone + Homocysteine | cytosol | 4.4.1.21 | gva:HMPREF0424_1054 | -
rxn35345_c: 5-Methyltetrahydrofolate:L-homocysteine S-methyltransferase | Homocysteine + 5-Methyltetrahydrofolate <=> L-Methionine + Tetrahydrofolate | cytosol | 2.1.1.13 | daa:AKL17_2636 | -
rxn28979_c: Methionine Adenosyltransferase | L-Methionine + H2O + ATP => Phosphate + PPi + S-Adenosyl-L-methionine + H+ | cytosol | 2.5.1.6 | gva:HMPREF0424_0913 | -
rxn35283_c: DNA (cytosine-5-)-methyltransferase | S-Adenosyl-L-methionine + DNA cytosine <=> DNA 5-methylcytosine + S-Adenosyl-homocysteine + H+ | cytosol | 2.1.1.37 | gvh:HMPREF9231_1365 or dsw:QR90_05065 | -
rxn35284_c: 5-Methyltetrahydropteroyltriglutamate---Homocysteine S-Methyltransferase | Homocysteine + 5-Methyltetrahydropteroyltri-L-glutamate => L-Methionine + Tetrahydropteroyltri-L-glutamate | cytosol | 2.1.1.14 | gva:HMPREF0424_0934 | -
rxn02228_c: 3-Mercaptolactate:NAD+ oxidoreductase | 3-Mercaptolactate + NAD <=> Mercaptopyruvate + NADH + H+ | cytosol | 1.1.1.27 | gva:HMPREF0424_0663 | -
rxn34671_c: CGT | L-Glutamate + Mercaptopyruvate <=> 2-Oxoglutarate + L-Cysteine | cytosol | 2.6.1.1, 2.6.1.3 | gva:HMPREF0424_1220 | -
rxn33740_c: L-Cysteate:2-oxoglutarate aminotransferase | L-Cysteate + 2-Oxoglutarate <=> L-Glutamate + 3-Sulfopyruvate | cytosol | 2.6.1.1 | gva:HMPREF0424_1220 | -
rxn33295_c: 3-Sulfino-L-Alanine:2-Oxoglutarate Aminotransferase | 3-Sulfinoalanine + 2-Oxoglutarate <=> 3-Sulfinopyruvate + L-Glutamate | cytosol | 2.6.1.1 | gva:HMPREF0424_1220 | -
rxn04934_c: (R)-2-hydroxyacid:NAD+ oxidoreductase | (2R)-3-Sulfolactate + NAD <=> 3-Sulfopyruvate + NADH + H+ | cytosol | 1.1.1.272, 1.1.1.337 | gva:HMPREF0424_0584 | -
rxn00426_c: L-Serine hydro-lyase (deaminating) | L-Serine <=> Dehydroalanine + H2O | cytosol | 4.3.1.17 | gva:HMPREF0424_0569 | -
rxn27109_c: Serine Acetyltransferase | Acetyl-CoA + L-Serine <=> CoA + O-Acetyl-L-serine | cytosol | 2.3.1.30 | gvh:HMPREF9231_0552 or mpl:Mpal_1220 | -
rxn32343_c: Cysteine Synthase | H2S + O-Acetyl-L-serine => Acetate + L-Cysteine | cytosol | 2.5.1.47, 2.5.1.65 | pfla:Pflav_073950 or gvg:HMPREF0421_21031 | -
rxn33981_c: Homoserine O-Succinyltransferase | Succinyl-CoA + L-Homoserine => O-Succinyl-L-homoserine + CoA | cytosol | 2.3.1.46 | gva:HMPREF0424_0141 | -
rxn01303_c: Acetyl-CoA:L-homoserine O-acetyltransferase | Acetyl-CoA + L-Homoserine => CoA + O-Acetyl-L-homoserine | cytosol | 2.3.1.31 | gva:HMPREF0424_0141 | -
rxn35281_c: O-Acetyl-L-Homoserine:Hydrogen Sulfide S-(3-Amino-3-Carboxypropyl)Transferase | O-Acetyl-L-homoserine + H2S => Homocysteine + Acetate | cytosol | 2.5.1.49, 4.2.99.10 | gva:HMPREF0424_0640 | -

Genes: gva:HMPREF0424_0220, gvh:HMPREF9231_1365, dsw:QR90_05065, gva:HMPREF0424_0663, pfla:Pflav_073950, gvg:HMPREF0421_21031, gva:HMPREF0424_0640, gva:HMPREF0424_0913, daa:AKL17_2636, gva:HMPREF0424_1054, gva:HMPREF0424_0584, gva:HMPREF0424_1220, gva:HMPREF0424_0934, gva:HMPREF0424_0569, gvh:HMPREF9231_0552, mpl:Mpal_1220, gva:HMPREF0424_0141